Alanine, aspartate and glutamate metabolism in Corynebacterium accolens
Subsystem of 38284.26 (emmamglass/ProbioticsAndWomensHealth), a genome-scale metabolic model of Corynebacterium accolens. It holds 19 reactions and 24 genes.
The model file names no subsystems; reactions are grouped by the subsystem or pathway that their identifiers have in BiGG, VMH, KEGG or MetaCyc, so a group may be only a fragment of its pathway.
Identifiers like ccj:UL81_10490 are KEGG genes, often of other species, which seem to stand in for this genome's matching genes.

1. (S)-1-Pyrroline-5-Carboxylate:Nadp+ Oxidoreductase (rxn33563_c), EC 1.5.1.12
   1-Pyrroline-5-carboxylate + 2 H2O + NADP ⇌ NADPH + L-Glutamate + H+  (cytosol)
   Genes: ccj:UL81_10490

2. Glutamate Dehydrogenase 2 (rxn27887_c), EC 1.4.1.3, 1.4.1.4
   NADP + L-Glutamate + H2O ⇌ NADPH + NH3 + 2-Oxoglutarate + H+  (cytosol)
   Genes: csx:CSING_08720 or bht:DIC78_21440

3. GOGAT (rxn27889_c), EC 1.4.1.13
   NADP + 2 L-Glutamate ⇌ NADPH + 2-Oxoglutarate + L-Glutamine + H+  (cytosol)
   Genes: bht:DIC78_21440

4. 2-Oxoglutaramate amidohydrolase (rxn31885_c), EC 3.5.1.-, 3.5.1.111, 3.5.1.3
   2-Oxoglutaramate + H2O ⇌ NH3 + 2-Oxoglutarate  (cytosol)
   Genes: metz:METMT2_0184

5. Gaba Transaminase (rxn27867_c), EC 2.6.1.19
   2-Oxoglutarate + GABA ⇌ L-Glutamate + 4-Oxobutanoate  (cytosol)
   Genes: cfc:CFLV_03310

6. 1-Pyrroline-5-Carboxylate Dehydrogenase (rxn32901_c), EC 1.5.1.12
   NAD + 2 H2O + 1-Pyrroline-5-carboxylate ⇌ NADH + L-Glutamate + H+  (cytosol)
   Genes: ccj:UL81_10490

7. Glutamate-Ammonia Ligase (rxn19836_c), EC 6.3.1.2
   ATP + NH3 + L-Glutamate → ADP + Phosphate + L-Glutamine + H+  (cytosol)
   Genes: ccj:UL81_08225 or cfc:CFLV_08510

8. GLUN (rxn30680_c), EC 3.5.1.2, 3.5.1.38, 6.3.5.4
   H2O + L-Glutamine → NH3 + L-Glutamate  (cytosol)
   Genes: cfc:CFLV_06760 or ccj:UL81_09110 or car:cauri_1179 or haxi:HAALTHF_04080n

9. ALT (rxn38029_c), EC 2.6.1.2
   2-Oxoglutarate + L-Alanine ⇌ Pyruvate + L-Glutamate  (cytosol)
   Genes: csp:WM42_1672

10. L-Alanine:NAD+ oxidoreductase (deaminating) (rxn00278_c), EC 1.4.1.1
   H2O + NAD + L-Alanine ⇌ NADH + NH3 + Pyruvate + H+  (cytosol)
   Genes: ccj:UL81_09015

11. Glucosamine--Fructose-6-Phosphate Aminotransferase (Isomerizing) (rxn32371_c), EC 2.6.1.16
   L-Glutamine + D-fructose-6-phosphate ⇌ L-Glutamate + D-Glucosamine phosphate  (cytosol)
   Genes: cstr:CBE89_11390 or red:roselon_00100

12. AS (rxn38046_c), EC 6.3.5.4
   H2O + ATP + L-Aspartate + L-Glutamine → L-Asparagine + PPi + AMP + L-Glutamate + 2 H+  (cytosol)
   Genes: cstr:CBE89_04940

13. ASNN (rxn30618_c), EC 3.5.1.1, 3.5.1.38
   H2O + L-Asparagine → NH3 + L-Aspartate  (cytosol)
   Genes: car:cauri_1652 or cuc:CULC809_00414

14. ARGSS (rxn27717_c), EC 6.3.4.5
   L-Aspartate + Citrulline + ATP → L-Argininosuccinate + PPi + AMP + 2 H+  (cytosol)
   Genes: csp:WM42_0005

15. 2-(Nomega-L-arginino)succinate arginine-lyase (fumarate-forming) (rxn27716_c), EC 4.3.2.1
   L-Argininosuccinate ⇌ L-Arginine + Fumarate  (cytosol)
   Genes: car:cauri_1345

16. L-Aspartate ammonia-lyase (rxn00347_c), EC 3.5.1.38, 4.3.1.1
   L-Aspartate ⇌ NH3 + Fumarate  (cytosol)
   Genes: csp:WM42_0100

17. Succinate-Semialdehyde Dehydrogenase (Nad(P)+) (rxn32195_c), EC 1.2.1.16, 1.2.1.79
   4-Oxobutanoate + H2O + NADP ⇌ NADPH + Succinate + 2 H+  (cytosol)
   Genes: csp:WM42_1483 or cii:CIMIT_07525 or cuv:CUREI_02865

18. Succinate-semialdehyde dehydrogenase (rxn31894_c), EC 1.2.1.16, 1.2.1.24
   H2O + NAD + 4-Oxobutanoate ⇌ NADH + Succinate + 2 H+  (cytosol)
   Genes: csp:WM42_1483 or cii:CIMIT_07525 or cuv:CUREI_02865

19. 2-Oxosuccinamate amidohydrolase (rxn24177_c), EC 3.5.1.-, 3.5.1.3
   2-Oxosuccinamate + H2O ⇌ NH3 + Oxaloacetate  (cytosol)
   Genes: metz:METMT2_0184

Genes: csx:CSING_08720, bht:DIC78_21440, csp:WM42_0005, ccj:UL81_10490, cfc:CFLV_06760, ccj:UL81_09110, car:cauri_1179, haxi:HAALTHF_04080n, ccj:UL81_08225, cfc:CFLV_08510, csp:WM42_1483, cii:CIMIT_07525, cuv:CUREI_02865, ccj:UL81_09015, cstr:CBE89_04940, metz:METMT2_0184, csp:WM42_0100, cfc:CFLV_03310, csp:WM42_1672, car:cauri_1652, cuc:CULC809_00414, car:cauri_1345, cstr:CBE89_11390, red:roselon_00100